Nicotinate and nicotinamide metabolism in Helicobacter pylori oki128
Subsystem of 1382922.3 (emmamglass/PATHGENN), a genome-scale metabolic model of Helicobacter pylori oki128. It holds 10 reactions and 11 genes.
The model file names no subsystems; reactions are grouped by the subsystem or pathway that their identifiers have in BiGG, VMH, KEGG or MetaCyc, so a group may be only a fragment of its pathway.
Gene identifiers with a prefix, such as tnr:Thena_1171, appear to be sequence matches in KEGG and can belong to other species.

reaction | equation | compartment | EC | gene rule | PMID
rxn30860_c: Nicotinamide ribonucleotide phosphohydrolase | Nicotinamide ribonucleotide + H2O ⇌ Phosphate + N-Ribosylnicotinamide | cytosol | 3.1.3.5 | tnr:Thena_1171 or hpyd:HPOKI128_04455 | -
rxn01646_c: N-Ribosylnicotinamide:orthophosphate ribosyltransferase | Phosphate + N-Ribosylnicotinamide ⇌ Nicotinamide + H+ + Ribose 1-phosphate | cytosol | 2.4.2.1 | hpyd:HPOKI128_05625 or grl:LPB144_01320 | -
rxn01647_c: Nicotinate D-ribonucleoside:orthophosphate ribosyltransferase | Nicotinate D-ribonucleoside + Phosphate ⇌ H+ + Niacin + Ribose 1-phosphate | cytosol | 2.4.2.1 | hpyd:HPOKI128_05625 or grl:LPB144_01320 | -
rxn35311_c: Atp:Nicotinamide-Nucleotide Adenylyltransferase, Nucleus | ATP + Nicotinamide ribonucleotide ⇌ NAD + PPi | cytosol | 2.7.7.1, 2.7.7.18 | hpyd:HPOKI128_07215 or wsu:WS0670 | -
rxn01669_c: Nicotinamide-D-ribonucleotide amidohydrolase | H2O + Nicotinamide ribonucleotide ⇌ NH3 + Nicotinate ribonucleotide | cytosol | 3.5.1.42 | hpv:HPV225_0979 | -
rxn02400_c: Nicotinate D-ribonucleotide phosphohydrolase | Nicotinate ribonucleotide + H2O → Nicotinate D-ribonucleoside + Phosphate | cytosol | 3.1.3.5 | tnr:Thena_1171 or hpyd:HPOKI128_04455 | -
rxn35310_c: Atp:Nicotinamide-Nucleotide Adenylyltransferase, Nucleus | ATP + Nicotinate ribonucleotide → Deamido-NAD + PPi | cytosol | 2.7.7.1, 2.7.7.18 | hpyd:HPOKI128_07215 or wsu:WS0670 | -
rxn32216_c: Nad(+) Synthetase | ATP + NH3 + Deamido-NAD → NAD + PPi + AMP + 2 H+ | cytosol | 6.3.1.5, 6.3.5.1 | hpyd:HPOKI128_01760 | -
rxn38696_c: Rxnbwi-19.X | ATP + NAD ⇌ NADP + ADP + H+ | cytosol | 2.7.1.23 | hpyd:HPOKI128_06255 | -
rxn20661_c: Quinolinate Synthase | Iminoaspartate + Glycerone-phosphate → Quinolinate + 2 H2O + Phosphate + H+ | cytosol | 2.5.1.72 | hpyd:HPOKI128_07120 or saga:M5M_19155 | -